One subsystem of AGORA2 Vibrio parahaemolyticus RIMD 2210633, a genome-scale metabolic model of Vibrio parahaemolyticus RIMD 2210633, version 2.01: 6 reactions and 2 genes.

- 5-Aminosalicylic Acid (Mesalamine) + Acetyl-CoA => N-Acetyl-5-Aminosalicylic Acid + CoA in the cytosol. 5-aminosalicylic acid acetylation, encoded by 223926.6.3032_48.peg.
- O2 [periplasm] + R788 (Fostamatinib) [periplasm] => CO2 [periplasm] + H+ [cytosol] + phosphate [cytosol] + R406 [periplasm]. Glycerone Phosphate Phosphohydrolase (Fostamatinib), periplasmatic, no gene assigned.
- 4 H+ [cytosol] + 0.5 O2 [cytosol] + Ubiquinol-8 [cytosol] => H2O [cytosol] + 4 H+ [periplasm] + Ubiquinone-8 [cytosol]. Cytochrome Cbb3 oxidase (Ubiquinol), periplasmatic, no gene assigned.
- 5-Fluorocytosine + H2O + H+ => 5-Fluorouracil + Ammonium in the cytosol. Cytosine Deaminase (5-Fluorocytosine), encoded by 223926.6.4169.peg.
- Acetyl-CoA + Isoniazid <=> N-Acetylisoniazid + CoA in the cytosol. 5-aminosalicylic acid acetylation, encoded by 223926.6.3032_48.peg.
- 2 H+ [periplasm] + NADH [cytosol] + NADP+ [cytosol] => 2 H+ [cytosol] + NAD+ [cytosol] + NADPH [cytosol]. NAD(P) transhydrogenase, periplasmatic (EC 1.6.1.1), no gene assigned.

Subsystem: Drug metabolism